One subsystem of 1796620.0 (lanl/friendlyNets), a genome-scale metabolic model of Acutalibacter muris: 4 reactions and 4 genes.
The model file names no subsystems; reactions are grouped by the subsystem or pathway that their identifiers have in BiGG, VMH, KEGG or MetaCyc, so a group may be only a fragment of its pathway.

1. D-glycero-beta-D-manno-heptose-7-phosphate aldose-ketose-isomerase, EC 5.3.1.28
   Sedoheptulose7-phosphate ⇌ D-Glycero-D-manno-heptose7-phosphate  (cytosol)
   Genes: WP_066533906.1

2. (R)-3-Hydroxytetradecanoly-[acyl-carrier-protein]:UDP-N-acetyl-glucosamine 3-O-(3-hydroxytetradecanoyl)transferase, EC 2.3.1.129
   UDP-N-acetylglucosamine + H+ + HMA → UDP-3-O-(beta-hydroxymyristoyl)-N-acetylglucosamine + ACP  (cytosol)
   Genes: WP_066535376.1 or WP_066535161.1

3. D-glycero-alpha-D-manno-heptose 7-phosphate aldose-ketose-isomerase, EC 5.3.1.28
   Sedoheptulose7-phosphate ⇌ (5R)-5-[(1R)-1-hydroxy-2-(phosphonatooxy)ethyl]-alpha-D-lyxopyranose  (cytosol)
   Genes: WP_066533906.1

4. ATP:D-glycero-alpha-D-manno-heptose 7-phosphate 1-phosphotransferase, EC 2.7.1.168
   ATP + (5R)-5-[(1R)-1-hydroxy-2-(phosphonatooxy)ethyl]-alpha-D-lyxopyranose → (5R)-5-[(1R)-1-hydroxy-2-(phosphonatooxy)ethyl]-1-O-phosphonato-alpha-D-lyxopyranose + ADP + H+  (cytosol)
   Genes: WP_066533910.1

Genes: WP_066533906.1, WP_066535376.1, WP_066535161.1, WP_066533910.1

Subsystem: Lipopolysaccharide biosynthesis